# Cardiolipin Biosynthesis CL(i-12:0/16:0/i-17:0/a-21:0) (SMP0235319)

Organism: Homo sapiens
Category: Metabolite Pathway / Metabolic

## Reactions among these elements
1. Dihydroxyacetone phosphate + NADH => Glycerol 3-phosphate + NAD; enzyme: Glycerol-3-phosphate dehydrogenase [NAD(+)], cytoplasmic (GPD1)
2. Isododecanoyl-CoA + Glycerol 3-phosphate => Coenzyme A + LysoPA(i-12:0/0:0); enzyme: Glycerol-3-phosphate acyltransferase (GPAM)

## Proteins
Glycerol-3-phosphate dehydrogenase [NAD(+)], cytoplasmic (GPD1, P21695); 1-Acyl-sn-glycerol-3-phosphate acyltransferase epsilon (AGPAT5, Q9NUQ2); Phosphatidate cytidylyltransferase 2 (CDS2, O95674); CDP-diacylglycerol--glycerol-3-phosphate 3-phosphatidyltransferase, mitochondrial (PGS1, Q32NB8); Phosphatidylglycerophosphatase and protein-tyrosine phosphatase 1 (PTPMT1, Q8WUK0); Cardiolipin synthase (CRLS1, Q9UJA2); Glycerol-3-phosphate acyltransferase

## Genes in the diagram
GPAM

## Metabolites
CDP-DG(i-17:0/a-21:0); Coenzyme A; Cytidine monophosphate; Cytidine triphosphate; Dihydroxyacetone phosphate; Glycerol 3-phosphate; Hydrogen Ion; Isododecanoyl-CoA; LysoPA(i-12:0/0:0); NAD; NADH; PG(16:0/16:0); Phosphate; Pyrophosphate; Water

## Summary
Cardiolipin (CL) is an important component of the inner mitochondrial membrane where it constitutes about 20% of the total lipid composition. It is essential for the optimal function of numerous enzymes that are involved in mitochondrial energy metabolism (Wikipedia). Cardiolipin biosynthesis occurs mainly in the mitochondria, but there also exists an alternative synthesis route for CDP-diacylglycerol that takes place in the endoplasmic reticulum. This second route may supplement this pathway. All membrane-localized enzymes are coloured dark green in the image. First, dihydroxyacetone phosphate (or glycerone phosphate) from glycolysis is used by the cytosolic enzyme glycerol-3-phosphate dehydrogenase [NAD(+)] to synthesize sn-glycerol 3-phosphate. Second, the mitochondrial outer membrane enzyme glycerol-3-phosphate acyltransferase esterifies an acyl-group to the sn-1 position of sn-glycerol 3-phosphate to form 1-acyl-sn-glycerol 3-phosphate (lysophosphatidic acid or LPA). Third, the enzyme 1-acyl-sn-glycerol-3-phosphate acyltransferase converts LPA into phosphatidic acid (PA or 1,2-diacyl-sn-glycerol 3-phosphate) by esterifying an acyl-group to the sn-2 position of the glycerol backbone. PA is then transferred to the inner mitochondrial membrane to continue cardiolipin synthesis. Fourth, magnesium-dependent phosphatidate cytidylyltransferase catalyzes the conversion of PA into CDP-diacylglycerol. Fifth, CDP-diacylglycerol--glycerol-3-phosphate 3-phosphatidyltransferase synthesizes phosphatidylglycerophosphate (PGP). Sixth, phosphatidylglycerophosphatase and protein-tyrosine phosphatase dephosphorylates PGP to form phosphatidylglycerol (PG). Last, cardiolipin synthase catalyzes the synthesis of cardiolipin by transferring a phosphatidyl group from a second CDP-diacylglycerol to PG. It requires a divalent metal cation cofactor.

## References
PMID 16678169, PMID 21173190, PMID 22409430, PMID 18238778, PMID 16460752, PMID 24549054, PMID 7772607, PMID 14702039, PMID 17974005